Cysteine Metabolism in an organism or community that the file does not name
Subsystem of iHsaEC21_clean (MSBIDynamics/HMPV-Host-VBOF), a genome-scale metabolic model of an organism or community that the file does not name. It holds 9 reactions and 7 genes.
The model file names no subsystems; reactions are grouped by the subsystem or pathway that their identifiers have in BiGG, VMH, KEGG or MetaCyc, so a group may be only a fragment of its pathway.

reaction | equation | compartment | EC | gene rule | PMID
ADSK: adenylyl-sulfate kinase | Adenosine 5'-phosphosulfate + ATP → H+ + 3'-Phosphoadenylyl sulfate + ADP | CCO-CYTOSOL | 2.7.1.25 | PAPSS2 or PAPSS1 | -
2AMACSULT: 2-Aminoacrylate sulfotransferase | 3'-Phosphoadenylyl sulfate + 2-aminoprop-2-enoate + NADPH → L-Cysteate + NADP+ + Adenosine 3',5'-bisphosphate | CCO-CYTOSOL | - | - | -
LCYSTAT: L-Cysteate:2-oxoglutarate aminotransferase | L-Cysteate + 2-Oxoglutarate ⇌ 3-Sulfopyruvate + glutamate | CCO-CYTOSOL | 2.6.1.1 | GOT1 | -
SLDx: L-sulfolactate dehydrogenase (NAD+) | NAD+ + L-sulfolactate ⇌ 3-Sulfopyruvate + H+ + NADH | CCO-CYTOSOL | 1.1.1.310 | MDH1B or MDH1 | -
CYSTA: cysteine transaminase | 2-Oxoglutarate + L-cysteine ⇌ Mercaptopyruvate + glutamate | CCO-CYTOSOL | 2.6.1.3, 2.6.1.1 | GOT1 | -
BPNT: 3',5'-bisphosphate nucleotidase | H2O + Adenosine 3',5'-bisphosphate → Phosphate + AMP | CCO-CYTOSOL | 3.1.3.7, 3.1.3.97 | BPNT1 | -
AMPTASECG: alanyl aminopeptidase (cys-gly) | L-cysteinylglycine + H2O → L-cysteine + glycine | CCO-CYTOSOL | 3.4.11.2, 3.4.13.18, 3.4.11.23, 3.4.11.1, 3.4.13.- | ANPEP | -
MCLACCYSR: 3-mercaptolactate:cysteine reductase | 3-Mercaptolactate + NAD+ + L-cysteine → 3-mercaptolactate-cysteine disulfide + H+ + NADH | CCO-CYTOSOL | - | - | -
SLDt: L-sulfolactate transport (cytosol to extracellular) | L-sulfolactate [CCO-CYTOSOL] → L-sulfolactate [CCO-EXTRACELLULAR] | several | - | - | -

Genes: PAPSS2, PAPSS1, ANPEP, BPNT1, GOT1, MDH1B, MDH1